Pathway: Metabolic pathways - Brevundimonas staleyi (part 2 of 7)
KEGG pathway bsta01100
Organism: Brevundimonas staleyi (Prokaryotes > Bacteria > Alphaproteobacteria > Brevundimonas)
The steps and any description are KEGG's general ones. This genome's genes are matched to them by orthology.

Gluconeogenesis, oxaloacetate => fructose-6P (module M00003, complete in this genome)
2. Phosphoenolpyruvate <=> 2-Phospho-D-glycerate. 2-Phospho-D-glycerate <=> Phosphoenolpyruvate + H2O (R00658, EC 4.2.1.11). Catalysed by enolase 1/2/3: eno (ACETK8_11400).
3. 2-Phospho-D-glycerate <=> 3-Phospho-D-glycerate (R01518, EC 5.4.2.11). Catalysed by 2,3-bisphosphoglycerate-dependent phosphoglycerate mutase: gpmA (ACETK8_01855).
4. 3-Phospho-D-glycerate <=> 3-Phospho-D-glyceroyl phosphate. ATP + 3-Phospho-D-glycerate <=> ADP + 3-Phospho-D-glyceroyl phosphate (R01512, EC 2.7.2.3). Catalysed by phosphoglycerate kinase: pgk (ACETK8_06375).
5. 3-Phospho-D-glyceroyl phosphate <=> D-Glyceraldehyde 3-phosphate. D-Glyceraldehyde 3-phosphate + Orthophosphate + NAD+ <=> 3-Phospho-D-glyceroyl phosphate + NADH + H+ (R01061, EC 1.2.1.12, 1.2.1.59). Catalysed by glyceraldehyde 3-phosphate dehydrogenase (phosphorylating): gap (ACETK8_06380); glyceraldehyde-3-phosphate dehydrogenase (NAD(P)+) (phosphorylating): ACETK8_00795. Alternatively: D-Glyceraldehyde 3-phosphate + Orthophosphate + NADP+ <=> 3-Phospho-D-glyceroyl phosphate + NADPH + H+ (R01063, EC 1.2.1.59). Catalysed by glyceraldehyde-3-phosphate dehydrogenase (NAD(P)+) (phosphorylating): ACETK8_00795.
6. D-Glyceraldehyde 3-phosphate <=> Glycerone phosphate (R01015, EC 5.3.1.1). Catalysed by triosephosphate isomerase (TIM): tpiA (ACETK8_11515).
7. Glycerone phosphate + D-Glyceraldehyde 3-phosphate <=> D-Fructose 1,6-bisphosphate. D-Fructose 1,6-bisphosphate <=> Glycerone phosphate + D-Glyceraldehyde 3-phosphate (R01068, EC 4.1.2.13). Catalysed by fructose-bisphosphate aldolase, class II: fba (ACETK8_06355).
8. D-Fructose 1,6-bisphosphate <=> D-Fructose 6-phosphate. D-Fructose 1,6-bisphosphate + H2O <=> D-Fructose 6-phosphate + Orthophosphate (R00762, EC 3.1.3.11). Catalysed by fructose-1,6-bisphosphatase II / sedoheptulose-1,7-bisphosphatase: glpX (ACETK8_11120).

Lysine biosynthesis, succinyl-DAP pathway, aspartate => lysine (module M00016, complete in this genome)
1. L-Aspartate <=> 4-Phospho-L-aspartate. ATP + L-Aspartate <=> ADP + 4-Phospho-L-aspartate (R00480, EC 2.7.2.4). Catalysed by aspartate kinase: ACETK8_01535.
2. 4-Phospho-L-aspartate <=> L-Aspartate 4-semialdehyde. L-Aspartate 4-semialdehyde + Orthophosphate + NADP+ <=> 4-Phospho-L-aspartate + NADPH + H+ (R02291, EC 1.2.1.11). Catalysed by aspartate-semialdehyde dehydrogenase: ACETK8_01605.
3. L-Aspartate 4-semialdehyde <=> (2S,4S)-4-Hydroxy-2,3,4,5-tetrahydrodipicolinate. L-Aspartate 4-semialdehyde + Pyruvate <=> (2S,4S)-4-Hydroxy-2,3,4,5-tetrahydrodipicolinate + H2O (R10147, EC 4.3.3.7). Catalysed by 4-hydroxy-tetrahydrodipicolinate synthase: dapA (ACETK8_11735).
4. (2S,4S)-4-Hydroxy-2,3,4,5-tetrahydrodipicolinate <=> 2,3,4,5-Tetrahydrodipicolinate. 2,3,4,5-Tetrahydrodipicolinate + NAD+ + H2O <=> (2S,4S)-4-Hydroxy-2,3,4,5-tetrahydrodipicolinate + NADH + H+ (R04198, EC 1.17.1.8). Catalysed by 4-hydroxy-tetrahydrodipicolinate reductase: dapB (ACETK8_02320). Alternatively: 2,3,4,5-Tetrahydrodipicolinate + NADP+ + H2O <=> (2S,4S)-4-Hydroxy-2,3,4,5-tetrahydrodipicolinate + NADPH + H+ (R04199, EC 1.17.1.8). Catalysed by 4-hydroxy-tetrahydrodipicolinate reductase: dapB.
5. 2,3,4,5-Tetrahydrodipicolinate <=> N-Succinyl-2-L-amino-6-oxoheptanedioate. Succinyl-CoA + 2,3,4,5-Tetrahydrodipicolinate + H2O <=> CoA + N-Succinyl-2-L-amino-6-oxoheptanedioate (R04365, EC 2.3.1.117). Catalysed by 2,3,4,5-tetrahydropyridine-2,6-dicarboxylate N-succinyltransferase: dapD (ACETK8_19465).
6. N-Succinyl-2-L-amino-6-oxoheptanedioate <=> N-Succinyl-LL-2,6-diaminoheptanedioate. N-Succinyl-LL-2,6-diaminoheptanedioate + 2-Oxoglutarate <=> N-Succinyl-2-L-amino-6-oxoheptanedioate + L-Glutamate (R04475, EC 2.6.1.17). Catalysed by acetylornithine/N-succinyldiaminopimelate aminotransferase: ACETK8_19600; N-succinyldiaminopimelate aminotransferase: ACETK8_17150.
7. N-Succinyl-LL-2,6-diaminoheptanedioate <=> LL-2,6-Diaminoheptanedioate. N-Succinyl-LL-2,6-diaminoheptanedioate + H2O <=> Succinate + LL-2,6-Diaminoheptanedioate (R02734, EC 3.5.1.18). Catalysed by succinyl-diaminopimelate desuccinylase: dapE (ACETK8_19650).
8. LL-2,6-Diaminoheptanedioate <=> meso-2,6-Diaminoheptanedioate (R02735, EC 5.1.1.7). Catalysed by diaminopimelate epimerase: dapF (ACETK8_02750).
9. meso-2,6-Diaminoheptanedioate <=> L-Lysine. meso-2,6-Diaminoheptanedioate <=> L-Lysine + CO2 (R00451, EC 4.1.1.20). Catalysed by diaminopimelate decarboxylase: lysA (ACETK8_03450).

Leucine degradation, leucine => acetoacetate + acetyl-CoA (module M00036, complete in this genome)
1. L-Leucine <=> 4-Methyl-2-oxopentanoate. L-Leucine + 2-Oxoglutarate <=> 4-Methyl-2-oxopentanoate + L-Glutamate (R01090, EC 2.6.1.42). Catalysed by branched-chain amino acid aminotransferase: ACETK8_06515.
2. 4-Methyl-2-oxopentanoate + Enzyme N6-(lipoyl)lysine => [Dihydrolipoyllysine-residue (2-methylpropanoyl)transferase] S-(3-methylbutanoyl)dihydrolipoyllysine. 4-Methyl-2-oxopentanoate + Thiamin diphosphate <=> 3-Methyl-1-hydroxybutyl-ThPP + CO2 (R07601, EC 1.2.4.4). Catalysed by 2-oxoisovalerate dehydrogenase E1 component subunit alpha: ACETK8_03520; 2-oxoisovalerate dehydrogenase E1 component subunit beta: ACETK8_03515. Then: 3-Methyl-1-hydroxybutyl-ThPP + Enzyme N6-(lipoyl)lysine <=> [Dihydrolipoyllysine-residue (2-methylpropanoyl)transferase] S-(3-methylbutanoyl)dihydrolipoyllysine + Thiamin diphosphate (R07602, EC 1.2.4.4). Catalysed by 2-oxoisovalerate dehydrogenase E1 component subunit alpha: ACETK8_03520; 2-oxoisovalerate dehydrogenase E1 component subunit beta: ACETK8_03515.
3. [Dihydrolipoyllysine-residue (2-methylpropanoyl)transferase] S-(3-methylbutanoyl)dihydrolipoyllysine <=> 3-Methylbutanoyl-CoA + Enzyme N6-(dihydrolipoyl)lysine. 3-Methylbutanoyl-CoA + Enzyme N6-(dihydrolipoyl)lysine <=> CoA + [Dihydrolipoyllysine-residue (2-methylpropanoyl)transferase] S-(3-methylbutanoyl)dihydrolipoyllysine (R04097, EC 2.3.1.168). Catalysed by 2-oxoisovalerate dehydrogenase E2 component (dihydrolipoyl transacylase): ACETK8_03510.
4. Enzyme N6-(dihydrolipoyl)lysine <=> Enzyme N6-(lipoyl)lysine. Reaction R07618 (lpdA), as in step 6 of module M00009.
5. From the product of step 3: 3-Methylbutanoyl-CoA <=> 3-Methylcrotonyl-CoA. 3-Methylbutanoyl-CoA + FAD <=> 3-Methylcrotonyl-CoA + FADH2 (R04095, EC 1.3.8.4, 1.3.8.7). Catalysed by acyl-CoA dehydrogenase: ACETK8_05720, ACETK8_14220; isovaleryl-CoA dehydrogenase: ACETK8_08285.
6. 3-Methylcrotonyl-CoA <=> 3-Methylglutaconyl-CoA. ATP + 3-Methylcrotonyl-CoA + HCO3- <=> ADP + Orthophosphate + 3-Methylglutaconyl-CoA (R04138, EC 6.4.1.4). Catalysed by 3-methylcrotonyl-CoA carboxylase alpha subunit: ACETK8_12510; 3-methylcrotonyl-CoA carboxylase beta subunit: ACETK8_12525.
7. 3-Methylglutaconyl-CoA <=> (S)-3-Hydroxy-3-methylglutaryl-CoA. (S)-3-Hydroxy-3-methylglutaryl-CoA <=> 3-Methylglutaconyl-CoA + H2O (R02085, EC 4.2.1.18). Catalysed by methylglutaconyl-CoA hydratase: ACETK8_12515.
8. (S)-3-Hydroxy-3-methylglutaryl-CoA <=> Acetoacetate. (S)-3-Hydroxy-3-methylglutaryl-CoA <=> Acetyl-CoA + Acetoacetate (R01360, EC 4.1.3.4). Catalysed by hydroxymethylglutaryl-CoA lyase: ACETK8_04305.

Methionine biosynthesis, aspartate => homoserine => methionine (module M00017, complete in this genome)
1. L-Aspartate <=> 4-Phospho-L-aspartate. Reaction R00480 (ACETK8_01535), as in step 1 of module M00016.
2. 4-Phospho-L-aspartate <=> L-Aspartate 4-semialdehyde. Reaction R02291 (ACETK8_01605), as in step 2 of module M00016.
3. L-Aspartate 4-semialdehyde <=> L-Homoserine. L-Homoserine + NAD+ <=> L-Aspartate 4-semialdehyde + NADH + H+ (R01773, EC 1.1.1.3). Catalysed by homoserine dehydrogenase: ACETK8_05340. Alternatively: L-Homoserine + NADP+ <=> L-Aspartate 4-semialdehyde + NADPH + H+ (R01775, EC 1.1.1.3). Catalysed by homoserine dehydrogenase: ACETK8_05340.
4. L-Homoserine <=> O-Succinyl-L-homoserine. Succinyl-CoA + L-Homoserine <=> CoA + O-Succinyl-L-homoserine (R01777, EC 2.3.1.46). Catalysed by homoserine O-acetyltransferase/O-succinyltransferase: ACETK8_05335, ACETK8_10250.
5. O-Succinyl-L-homoserine <=> L-Cystathionine. O-Succinyl-L-homoserine + L-Cysteine <=> L-Cystathionine + Succinate (R03260, EC 2.5.1.48). Catalysed by cystathionine gamma-synthase: metB (ACETK8_05330).
6. From the product of step 3: L-Homoserine <=> O-Phospho-L-homoserine. ATP + L-Homoserine <=> ADP + O-Phospho-L-homoserine (R01771, EC 2.7.1.39). Catalysed by homoserine kinase type II: ACETK8_05345.
7. O-Phospho-L-homoserine <=> L-Cystathionine. Reaction R13363. No gene is listed for this step.
8. L-Cystathionine <=> L-Homocysteine. L-Cystathionine + H2O <=> L-Homocysteine + Ammonia + Pyruvate (R01286, EC 4.4.1.13). Catalysed by cysteine-S-conjugate beta-lyase: metC (ACETK8_11165).
9. L-Homocysteine <=> L-Methionine. 5-Methyltetrahydrofolate + L-Homocysteine <=> Tetrahydrofolate + L-Methionine (R00946, EC 2.1.1.13). Catalysed by 5-methyltetrahydrofolate--homocysteine methyltransferase: metH (ACETK8_07250), ACETK8_07255.

C5 isoprenoid biosynthesis, non-mevalonate pathway (module M00096, complete in this genome)
1. D-Glyceraldehyde 3-phosphate + Pyruvate <=> 1-Deoxy-D-xylulose 5-phosphate. Pyruvate + D-Glyceraldehyde 3-phosphate <=> 1-Deoxy-D-xylulose 5-phosphate + CO2 (R05636, EC 2.2.1.7). Catalysed by 1-deoxy-D-xylulose-5-phosphate synthase: dxs (ACETK8_06680).
2. 1-Deoxy-D-xylulose 5-phosphate <=> 2-C-Methyl-D-erythritol 4-phosphate. 2-C-Methyl-D-erythritol 4-phosphate + NADP+ <=> 1-Deoxy-D-xylulose 5-phosphate + NADPH + H+ (R05688, EC 1.1.1.267). Catalysed by 1-deoxy-D-xylulose-5-phosphate reductoisomerase: dxr (ACETK8_11635).
3. 2-C-Methyl-D-erythritol 4-phosphate <=> 4-(Cytidine 5'-diphospho)-2-C-methyl-D-erythritol. 2-C-Methyl-D-erythritol 4-phosphate + CTP <=> 4-(Cytidine 5'-diphospho)-2-C-methyl-D-erythritol + Diphosphate (R05633, EC 2.7.7.60). Catalysed by 2-C-methyl-D-erythritol 4-phosphate cytidylyltransferase / 2-C-methyl-D-erythritol 2,4-cyclodiphosphate synthase: ACETK8_11255.
4. 4-(Cytidine 5'-diphospho)-2-C-methyl-D-erythritol <=> 2-Phospho-4-(cytidine 5'-diphospho)-2-C-methyl-D-erythritol. 4-(Cytidine 5'-diphospho)-2-C-methyl-D-erythritol + ATP <=> 2-Phospho-4-(cytidine 5'-diphospho)-2-C-methyl-D-erythritol + ADP (R05634, EC 2.7.1.148). Catalysed by 4-diphosphocytidyl-2-C-methyl-D-erythritol kinase: ACETK8_16760.
5. 2-Phospho-4-(cytidine 5'-diphospho)-2-C-methyl-D-erythritol <=> 2-C-Methyl-D-erythritol 2,4-cyclodiphosphate. 2-Phospho-4-(cytidine 5'-diphospho)-2-C-methyl-D-erythritol <=> 2-C-Methyl-D-erythritol 2,4-cyclodiphosphate + CMP (R05637, EC 4.6.1.12). Catalysed by 2-C-methyl-D-erythritol 4-phosphate cytidylyltransferase / 2-C-methyl-D-erythritol 2,4-cyclodiphosphate synthase: ACETK8_11255.
6. 2-C-Methyl-D-erythritol 2,4-cyclodiphosphate <=> 1-Hydroxy-2-methyl-2-butenyl 4-diphosphate. 2-C-Methyl-D-erythritol 2,4-cyclodiphosphate + 2 Reduced ferredoxin <=> 1-Hydroxy-2-methyl-2-butenyl 4-diphosphate + H2O + 2 Oxidized ferredoxin (R08689, EC 1.17.7.1). Catalysed by (E)-4-hydroxy-3-methylbut-2-enyl-diphosphate synthase: ispG (ACETK8_01550). Alternatively: 1-Hydroxy-2-methyl-2-butenyl 4-diphosphate + H2O + Oxidized flavodoxin <=> 2-C-Methyl-D-erythritol 2,4-cyclodiphosphate + Reduced flavodoxin (R10859, EC 1.17.7.3). Catalysed by (E)-4-hydroxy-3-methylbut-2-enyl-diphosphate synthase: ispG.
7. 1-Hydroxy-2-methyl-2-butenyl 4-diphosphate <=> Isopentenyl diphosphate. 1-Hydroxy-2-methyl-2-butenyl 4-diphosphate + 2 Reduced ferredoxin + 2 H+ <=> Isopentenyl diphosphate + 2 Oxidized ferredoxin + H2O (R05884, EC 1.17.7.4). Catalysed by 4-hydroxy-3-methylbut-2-en-1-yl diphosphate reductase: ispH (ACETK8_16455).
8. Isopentenyl diphosphate <=> Dimethylallyl diphosphate (R01123, EC 5.3.3.2). Catalysed by isopentenyl-diphosphate Delta-isomerase: fni (ACETK8_07565).

Deoxyribonucleotide biosynthesis, ADP/GDP/CDP/UDP => dATP/dGTP/dCTP/dUTP (module M00053, complete in this genome)
1. ADP <=> dADP. dADP + Thioredoxin disulfide + H2O <=> Thioredoxin + ADP (R02017, EC 1.17.4.1). Catalysed by ribonucleoside-diphosphate reductase alpha chain: ACETK8_00135, ACETK8_09495; ribonucleoside-diphosphate reductase beta chain: ACETK8_00215.
2. dADP <=> dATP. ATP + dADP <=> ADP + dATP (R01137, EC 2.7.4.6). Catalysed by nucleoside-diphosphate kinase: ndk (ACETK8_09415).
3. New starting compound: GDP <=> dGDP. dGDP + Thioredoxin disulfide + H2O <=> GDP + Thioredoxin (R02019, EC 1.17.4.1). Catalysed by ribonucleoside-diphosphate reductase alpha chain: ACETK8_00135, ACETK8_09495; ribonucleoside-diphosphate reductase beta chain: ACETK8_00215.
4. dGDP <=> dGTP. ATP + dGDP <=> ADP + dGTP (R01857, EC 2.7.4.6). Catalysed by nucleoside-diphosphate kinase: ndk.
5. New starting compound: CDP <=> dCDP. dCDP + Thioredoxin disulfide + H2O <=> Thioredoxin + CDP (R02024, EC 1.17.4.1). Catalysed by ribonucleoside-diphosphate reductase alpha chain: ACETK8_00135, ACETK8_09495; ribonucleoside-diphosphate reductase beta chain: ACETK8_00215.
6. dCDP <=> dCTP. ATP + dCDP <=> ADP + dCTP (R02326, EC 2.7.4.6). Catalysed by nucleoside-diphosphate kinase: ndk.
7. New starting compound: UDP <=> dUDP. dUDP + Thioredoxin disulfide + H2O <=> Thioredoxin + UDP (R02018, EC 1.17.4.1). Catalysed by ribonucleoside-diphosphate reductase alpha chain: ACETK8_00135, ACETK8_09495; ribonucleoside-diphosphate reductase beta chain: ACETK8_00215.
8. dUDP <=> dUTP. ATP + dUDP <=> ADP + dUTP (R02331, EC 2.7.4.6). Catalysed by nucleoside-diphosphate kinase: ndk.

PreQ1 biosynthesis, GTP => 7-Aminomethyl-7-deazaguanine (module M00988, complete in this genome)
1. GTP <=> Formamidopyrimidine nucleoside triphosphate. Reaction R00428 (folE), as in step 1 of module M00126.
2. Formamidopyrimidine nucleoside triphosphate <=> 2,5-Diaminopyrimidine nucleoside triphosphate. Reaction R05046 (folE), as in step 2 of module M00126.
3. 2,5-Diaminopyrimidine nucleoside triphosphate <=> 2,5-Diamino-6-(5'-triphosphoryl-3',4'-trihydroxy-2'-oxopentyl)-amino-4-oxopyrimidine. Reaction R05048 (folE), as in step 3 of module M00126.
4. 2,5-Diamino-6-(5'-triphosphoryl-3',4'-trihydroxy-2'-oxopentyl)-amino-4-oxopyrimidine <=> 7,8-Dihydroneopterin 3'-triphosphate. Reaction R04639 (folE), as in step 4 of module M00126.
5. 7,8-Dihydroneopterin 3'-triphosphate <=> 6-Carboxy-5,6,7,8-tetrahydropterin. 7,8-Dihydroneopterin 3'-triphosphate + H2O <=> 6-Carboxy-5,6,7,8-tetrahydropterin + Acetaldehyde + Triphosphate (R09959, EC 4.1.2.50). Catalysed by 6-pyruvoyltetrahydropterin/6-carboxytetrahydropterin synthase: ACETK8_05080.
6. 6-Carboxy-5,6,7,8-tetrahydropterin <=> 7-Carboxy-7-carbaguanine. 6-Carboxy-5,6,7,8-tetrahydropterin <=> 7-Carboxy-7-carbaguanine + Ammonia (R10002, EC 4.3.99.3). Catalysed by 7-carboxy-7-deazaguanine synthase: queE (ACETK8_16120).
7. 7-Carboxy-7-carbaguanine <=> 7-Cyano-7-carbaguanine. 2 ATP + Ammonia + 7-Carboxy-7-carbaguanine <=> 2 AMP + 2 Diphosphate + 7-Cyano-7-carbaguanine (R09978, EC 6.3.4.20). Catalysed by 7-cyano-7-deazaguanine synthase: queC (ACETK8_16125).
8. 7-Cyano-7-carbaguanine <=> 7-Aminomethyl-7-carbaguanine. 7-Aminomethyl-7-carbaguanine + 2 NADP+ <=> 7-Cyano-7-carbaguanine + 2 NADPH + 2 H+ (R07605, EC 1.7.1.13). Catalysed by 7-cyano-7-deazaguanine reductase: queF (ACETK8_13680).

Shikimate pathway, phosphoenolpyruvate + erythrose-4P => chorismate (module M00022, complete in this genome)
1. Phosphoenolpyruvate + D-Erythrose 4-phosphate <=> 2-Dehydro-3-deoxy-D-arabino-heptonate 7-phosphate. Phosphoenolpyruvate + D-Erythrose 4-phosphate + H2O <=> 2-Dehydro-3-deoxy-D-arabino-heptonate 7-phosphate + Orthophosphate (R01826, EC 2.5.1.54). Catalysed by 3-deoxy-7-phosphoheptulonate synthase: ACETK8_12565.
2. 2-Dehydro-3-deoxy-D-arabino-heptonate 7-phosphate <=> 3-Dehydroquinate. 2-Dehydro-3-deoxy-D-arabino-heptonate 7-phosphate <=> 3-Dehydroquinate + Orthophosphate (R03083, EC 4.2.3.4). Catalysed by 3-dehydroquinate synthase: aroB (ACETK8_08670).
3. 3-Dehydroquinate <=> 3-Dehydroshikimate. 3-Dehydroquinate <=> 3-Dehydroshikimate + H2O (R03084, EC 4.2.1.10). Catalysed by 3-dehydroquinate dehydratase II: aroQ (ACETK8_09525).
4. 3-Dehydroshikimate <=> Shikimate. Shikimate + NADP+ <=> 3-Dehydroshikimate + NADPH + H+ (R02413, EC 1.1.1.25). Catalysed by shikimate dehydrogenase: ACETK8_02085.
5. Shikimate <=> Shikimate 3-phosphate. ATP + Shikimate <=> ADP + Shikimate 3-phosphate (R02412, EC 2.7.1.71). Catalysed by shikimate kinase: ACETK8_08665.
6. Shikimate 3-phosphate <=> 5-O-(1-Carboxyvinyl)-3-phosphoshikimate. Phosphoenolpyruvate + Shikimate 3-phosphate <=> Orthophosphate + 5-O-(1-Carboxyvinyl)-3-phosphoshikimate (R03460, EC 2.5.1.19). Catalysed by 3-phosphoshikimate 1-carboxyvinyltransferase: aroA (ACETK8_19140).
7. 5-O-(1-Carboxyvinyl)-3-phosphoshikimate <=> Chorismate. 5-O-(1-Carboxyvinyl)-3-phosphoshikimate <=> Chorismate + Orthophosphate (R01714, EC 4.2.3.5). Catalysed by chorismate synthase: aroC (ACETK8_16100).

UDP-MurNAc biosynthesis, Fru-6P => UDP-MurNAc (module M00995, complete in this genome)
1. D-Fructose 6-phosphate <=> D-Glucosamine 6-phosphate. L-Glutamine + D-Fructose 6-phosphate <=> L-Glutamate + D-Glucosamine 6-phosphate (R00768, EC 2.6.1.16). Catalysed by glutamine---fructose-6-phosphate transaminase (isomerizing): glmS (ACETK8_01890).
2. D-Glucosamine 6-phosphate <=> alpha-D-Glucosamine 1-phosphate. alpha-D-Glucosamine 1-phosphate <=> D-Glucosamine 6-phosphate (R02060, EC 5.4.2.10). Catalysed by phosphoglucosamine mutase: glmM (ACETK8_01885).
3. alpha-D-Glucosamine 1-phosphate <=> N-Acetyl-alpha-D-glucosamine 1-phosphate. Acetyl-CoA + alpha-D-Glucosamine 1-phosphate <=> CoA + N-Acetyl-alpha-D-glucosamine 1-phosphate (R05332, EC 2.3.1.157). Catalysed by bifunctional UDP-N-acetylglucosamine pyrophosphorylase / glucosamine-1-phosphate N-acetyltransferase: glmU (ACETK8_12585).
4. N-Acetyl-alpha-D-glucosamine 1-phosphate <=> UDP-N-acetyl-alpha-D-glucosamine. UTP + N-Acetyl-alpha-D-glucosamine 1-phosphate <=> Diphosphate + UDP-N-acetyl-alpha-D-glucosamine (R00416, EC 2.7.7.23). Catalysed by bifunctional UDP-N-acetylglucosamine pyrophosphorylase / glucosamine-1-phosphate N-acetyltransferase: glmU.
5. UDP-N-acetyl-alpha-D-glucosamine <=> UDP-N-acetyl-3-(1-carboxyvinyl)-D-glucosamine. Phosphoenolpyruvate + UDP-N-acetyl-alpha-D-glucosamine <=> UDP-N-acetyl-3-(1-carboxyvinyl)-D-glucosamine + Orthophosphate (R00660, EC 2.5.1.7). Catalysed by UDP-N-acetylglucosamine 1-carboxyvinyltransferase: murA (ACETK8_08385).
6. UDP-N-acetyl-3-(1-carboxyvinyl)-D-glucosamine <=> UDP-N-acetylmuramate. UDP-N-acetylmuramate + NAD+ <=> UDP-N-acetyl-3-(1-carboxyvinyl)-D-glucosamine + NADH + H+ (R03191, EC 1.3.1.98). Catalysed by UDP-N-acetylmuramate dehydrogenase: murB (ACETK8_16500). Alternatively: UDP-N-acetylmuramate + NADP+ <=> UDP-N-acetyl-3-(1-carboxyvinyl)-D-glucosamine + NADPH + H+ (R03192, EC 1.3.1.98). Catalysed by UDP-N-acetylmuramate dehydrogenase: murB.

Tryptophan biosynthesis, chorismate => tryptophan (module M00023, complete in this genome)
1. Chorismate <=> Anthranilate. Chorismate + Ammonia <=> Anthranilate + Pyruvate + H2O (R00985, EC 4.1.3.27). Catalysed by anthranilate synthase component I: trpE (ACETK8_11525); anthranilate synthase component II: ACETK8_11535. Alternatively: Chorismate + L-Glutamine <=> Anthranilate + Pyruvate + L-Glutamate (R00986, EC 4.1.3.27). Catalysed by anthranilate synthase component I: trpE; anthranilate synthase component II: ACETK8_11535.
2. Anthranilate <=> N-(5-Phospho-D-ribosyl)anthranilate. N-(5-Phospho-D-ribosyl)anthranilate + Diphosphate <=> Anthranilate + 5-Phospho-alpha-D-ribose 1-diphosphate (R01073, EC 2.4.2.18). Catalysed by anthranilate phosphoribosyltransferase: trpD (ACETK8_11540).
3. N-(5-Phospho-D-ribosyl)anthranilate <=> 1-(2-Carboxyphenylamino)-1-deoxy-D-ribulose 5-phosphate (R03509, EC 5.3.1.24). Catalysed by phosphoribosylanthranilate isomerase: ACETK8_04370.
4. 1-(2-Carboxyphenylamino)-1-deoxy-D-ribulose 5-phosphate <=> Indoleglycerol phosphate. 1-(2-Carboxyphenylamino)-1-deoxy-D-ribulose 5-phosphate <=> Indoleglycerol phosphate + CO2 + H2O (R03508, EC 4.1.1.48). Catalysed by indole-3-glycerol phosphate synthase: trpC (ACETK8_11545).
5. Indoleglycerol phosphate <=> L-Tryptophan. L-Serine + Indoleglycerol phosphate <=> L-Tryptophan + D-Glyceraldehyde 3-phosphate + H2O (R02722, EC 4.2.1.20). Catalysed by tryptophan synthase alpha chain: trpA (ACETK8_04385); tryptophan synthase beta chain: trpB (ACETK8_04375).

Glyoxylate cycle (module M00012, complete in this genome)
1. Acetyl-CoA + Oxaloacetate <=> Citrate. Reaction R00351 (gltA, ACETK8_18095), as in step 1 of module M00009.
2. Citrate <=> cis-Aconitate. Reaction R01325 (acnA), as in step 2 of module M00009.
3. cis-Aconitate <=> Isocitrate. Reaction R01900 (acnA), as in step 2 of module M00009.
4. Isocitrate <=> Glyoxylate. Isocitrate <=> Succinate + Glyoxylate (R00479, EC 4.1.3.1). Catalysed by isocitrate/methylisocitrate lyase: aceA (ACETK8_09105).
5. Acetyl-CoA + Glyoxylate <=> (S)-Malate. (S)-Malate + CoA <=> Acetyl-CoA + H2O + Glyoxylate (R00472, EC 2.3.3.9). Catalysed by malate synthase: ACETK8_17920.
6. (S)-Malate <=> Oxaloacetate. Reaction R00342 (mdh), as in step 10 of module M00009.

Lycopene biosynthesis, geranylgeranyl-PP => lycopene (module M00097, complete in this genome)
1. Geranylgeranyl diphosphate <=> Prephytoene diphosphate. 2 Geranylgeranyl diphosphate <=> Diphosphate + Prephytoene diphosphate (R02065, EC 2.5.1.32). Catalysed by 15-cis-phytoene synthase: ACETK8_07545, ACETK8_12725.
2. Prephytoene diphosphate <=> 15-cis-Phytoene. Prephytoene diphosphate <=> Diphosphate + 15-cis-Phytoene (R04218, EC 2.5.1.32). Catalysed by 15-cis-phytoene synthase: ACETK8_07545, ACETK8_12725.
3. 15-cis-Phytoene <=> 15,9'-dicis-Phytofluene. Reaction R09653. No gene is listed for this step.
4. 15,9'-dicis-Phytofluene <=> 9,15,9'-tricis-zeta-Carotene. Reaction R09654. No gene is listed for this step.
5. 9,15,9'-tricis-zeta-Carotene <=> 9,9'-dicis-zeta-Carotene. Reaction R09655. No gene is listed for this step.
6. 9,9'-dicis-zeta-Carotene <=> 7,9,9'-tricis-Neurosporene. Reaction R09656. No gene is listed for this step.
7. 7,9,9'-tricis-Neurosporene <=> 7,9,7',9'-tetracis-Lycopene. Reaction R09658. No gene is listed for this step.
8. 7,9,7',9'-tetracis-Lycopene <=> Lycopene. Reaction R07512. No gene is listed for this step.
9. From the product of step 2: 15-cis-Phytoene <=> all-trans-Phytofluene. 15-cis-Phytoene + Acceptor <=> all-trans-Phytofluene + Reduced acceptor (R09692, EC 1.3.99.28, 1.3.99.29, 1.3.99.31). Catalysed by phytoene desaturase: ACETK8_07540.
10. all-trans-Phytofluene <=> all-trans-zeta-Carotene. all-trans-Phytofluene + Acceptor <=> all-trans-zeta-Carotene + Reduced acceptor (R04787, EC 1.3.99.28, 1.3.99.29, 1.3.99.31). Catalysed by phytoene desaturase: ACETK8_07540.
11. all-trans-zeta-Carotene <=> all-trans-Neurosporene. all-trans-zeta-Carotene + Reduced acceptor + Oxygen <=> all-trans-Neurosporene + 2 H2O + Acceptor (R04798, EC 1.3.99.26, 1.3.99.28, 1.3.99.31). Catalysed by phytoene desaturase: ACETK8_07540.
12. all-trans-Neurosporene <=> Lycopene. all-trans-Neurosporene + Reduced acceptor + Oxygen <=> Lycopene + Acceptor + 2 H2O (R04800, EC 1.3.99.26, 1.3.99.31). Catalysed by phytoene desaturase: ACETK8_07540.

Pyrimidine deoxyribonucleotide biosynthesis, UDP => dTTP (module M00938, complete in this genome)
1. UDP <=> dUDP. Reaction R02018 (ACETK8_00135, ACETK8_09495, ACETK8_00215), as in step 7 of module M00053.
2. dUDP <=> dUTP. Reaction R02331 (ndk), as in step 8 of module M00053.
3. dUTP <=> dUMP. dUTP + H2O <=> dUMP + Diphosphate (R02100, EC 3.6.1.23). Catalysed by dUTP diphosphatase: dut (ACETK8_02195).
4. dUMP <=> dTMP. dUMP + 5,10-Methylenetetrahydrofolate <=> Dihydrofolate + dTMP (R02101, EC 2.1.1.45). Catalysed by thymidylate synthase: ACETK8_09965.
5. dTMP <=> dTDP. ATP + dTMP <=> ADP + dTDP (R02094, EC 2.7.4.9). Catalysed by dTMP kinase: tmk (ACETK8_11480).
6. dTDP <=> dTTP. ATP + dTDP <=> ADP + dTTP (R02093, EC 2.7.4.6). Catalysed by nucleoside-diphosphate kinase: ndk.

Ornithine biosynthesis, glutamate => ornithine (module M00028, complete in this genome)
1. L-Glutamate <=> N-Acetyl-L-glutamate. Acetyl-CoA + L-Glutamate <=> CoA + N-Acetyl-L-glutamate (R00259, EC 2.3.1.1). Catalysed by glutamate N-acetyltransferase / amino-acid N-acetyltransferase: argJ (ACETK8_02950).
2. N-Acetyl-L-glutamate <=> N-Acetyl-L-glutamate 5-phosphate. ATP + N-Acetyl-L-glutamate <=> ADP + N-Acetyl-L-glutamate 5-phosphate (R02649, EC 2.7.2.8). Catalysed by acetylglutamate kinase: argB (ACETK8_19455).
3. N-Acetyl-L-glutamate 5-phosphate <=> N-Acetyl-L-glutamate 5-semialdehyde. N-Acetyl-L-glutamate 5-semialdehyde + Orthophosphate + NADP+ <=> N-Acetyl-L-glutamate 5-phosphate + NADPH + H+ (R03443, EC 1.2.1.38). Catalysed by N-acetyl-gamma-glutamyl-phosphate reductase: argC (ACETK8_11095).
4. N-Acetyl-L-glutamate 5-semialdehyde <=> N-Acetylornithine. N-Acetylornithine + 2-Oxoglutarate <=> N-Acetyl-L-glutamate 5-semialdehyde + L-Glutamate (R02283, EC 2.6.1.11). Catalysed by acetylornithine/N-succinyldiaminopimelate aminotransferase: ACETK8_19600.
5. N-Acetylornithine <=> L-Ornithine. N-Acetylornithine + L-Glutamate <=> L-Ornithine + N-Acetyl-L-glutamate (R02282, EC 2.3.1.35). Catalysed by glutamate N-acetyltransferase / amino-acid N-acetyltransferase: argJ.

Guanine ribonucleotide biosynthesis, IMP => GDP,GTP (module M00050, complete in this genome)
1. IMP <=> Xanthosine 5'-phosphate. IMP + NAD+ + H2O <=> Xanthosine 5'-phosphate + NADH + H+ (R01130, EC 1.1.1.205). Catalysed by IMP dehydrogenase: guaB (ACETK8_13550).
2. Xanthosine 5'-phosphate <=> GMP. ATP + Xanthosine 5'-phosphate + Ammonia <=> AMP + Diphosphate + GMP (R01230, EC 6.3.5.2). Catalysed by GMP synthase (glutamine-hydrolysing): guaA (ACETK8_13525). Alternatively: ATP + Xanthosine 5'-phosphate + L-Glutamine + H2O <=> AMP + Diphosphate + GMP + L-Glutamate (R01231, EC 6.3.5.2). Catalysed by GMP synthase (glutamine-hydrolysing): guaA.
3. GMP <=> GDP. ATP + GMP <=> ADP + GDP (R00332, EC 2.7.4.8). Catalysed by guanylate kinase: gmk (ACETK8_07745).
4. GDP <=> GTP. ATP + GDP <=> ADP + GTP (R00330, EC 2.7.4.6). Catalysed by nucleoside-diphosphate kinase: ndk.

Pyrimidine ribonucleotide biosynthesis, UMP => UDP/UTP,CDP/CTP (module M00052, complete in this genome)
1. UMP <=> UDP. ATP + UMP <=> ADP + UDP (R00158, EC 2.7.4.22). Catalysed by uridylate kinase: pyrH (ACETK8_11655).
2. UDP <=> UTP. ATP + UDP <=> ADP + UTP (R00156, EC 2.7.4.6). Catalysed by nucleoside-diphosphate kinase: ndk.
3. UTP <=> CTP. ATP + UTP + Ammonia <=> ADP + Orthophosphate + CTP (R00571, EC 6.3.4.2). Catalysed by CTP synthase: ACETK8_11505. Alternatively: ATP + UTP + L-Glutamine + H2O <=> ADP + Orthophosphate + CTP + L-Glutamate (R00573, EC 6.3.4.2). Catalysed by CTP synthase: ACETK8_11505.
4. CTP <=> CDP. ATP + CDP <=> ADP + CTP (R00570, EC 2.7.4.6). Catalysed by nucleoside-diphosphate kinase: ndk.

Glucuronate degradation, glucuronate => pyruvate + glyceraldehyde-3P (module M00061, complete in this genome)
1. D-Glucuronate <=> D-Fructuronate (R01482, EC 5.3.1.12). Catalysed by glucuronate isomerase: uxaC (ACETK8_04065).
2. D-Fructuronate <=> D-Mannonate. D-Mannonate + NAD+ <=> D-Fructuronate + NADH + H+ (R02454, EC 1.1.1.57). Catalysed by fructuronate reductase: ACETK8_04060.
3. D-Mannonate <=> 2-Dehydro-3-deoxy-D-gluconate. D-Mannonate <=> 2-Dehydro-3-deoxy-D-gluconate + H2O (R05606, EC 4.2.1.8). Catalysed by mannonate dehydratase: manD (ACETK8_06765).
4. 2-Dehydro-3-deoxy-D-gluconate <=> 2-Dehydro-3-deoxy-6-phospho-D-gluconate. ATP + 2-Dehydro-3-deoxy-D-gluconate <=> ADP + 2-Dehydro-3-deoxy-6-phospho-D-gluconate (R01541, EC 2.7.1.45). Catalysed by 2-dehydro-3-deoxygluconokinase: ACETK8_18800.
5. 2-Dehydro-3-deoxy-6-phospho-D-gluconate <=> Pyruvate + D-Glyceraldehyde 3-phosphate. 2-Dehydro-3-deoxy-6-phospho-D-gluconate <=> D-Glyceraldehyde 3-phosphate + Pyruvate (R05605, EC 4.1.2.14). Catalysed by 2-dehydro-3-deoxyphosphogluconate aldolase / (4S)-4-hydroxy-2-oxoglutarate aldolase: ACETK8_04585.

Histidine degradation, histidine => N-formiminoglutamate => glutamate (module M00045, complete in this genome)
1. L-Histidine <=> Urocanate. L-Histidine <=> Urocanate + Ammonia (R01168, EC 4.3.1.3). Catalysed by histidine ammonia-lyase: hutH (ACETK8_17325).
2. Urocanate <=> 4-Imidazolone-5-propanoate. 4-Imidazolone-5-propanoate <=> Urocanate + H2O (R02914, EC 4.2.1.49). Catalysed by urocanate hydratase: hutU (ACETK8_17320).
3. 4-Imidazolone-5-propanoate <=> N-Formimino-L-glutamate. 4-Imidazolone-5-propanoate + H2O <=> N-Formimino-L-glutamate (R02288, EC 3.5.2.7). Catalysed by imidazolonepropionase: hutI (ACETK8_17300).
4. N-Formimino-L-glutamate <=> N-Formyl-L-glutamate. N-Formimino-L-glutamate + H2O <=> N-Formyl-L-glutamate + Ammonia (R02286, EC 3.5.3.13). Catalysed by formimidoylglutamate deiminase: ACETK8_17310.
5. N-Formyl-L-glutamate <=> L-Glutamate. N-Formyl-L-glutamate + H2O <=> Formate + L-Glutamate (R00525, EC 3.5.1.68). Catalysed by N-formylglutamate deformylase: hutG (ACETK8_17315).

NAD biosynthesis, aspartate => quinolinate => NAD (module M00115, complete in this genome)
1. L-Aspartate <=> Iminoaspartate. L-Aspartate + Oxygen <=> Iminoaspartate + Hydrogen peroxide (R00481, EC 1.4.3.16). Catalysed by L-aspartate oxidase: ACETK8_18490.
2. Iminoaspartate <=> Quinolinate. Quinolinate + 2 H2O + Orthophosphate <=> Iminoaspartate + Glycerone phosphate (R04292, EC 2.5.1.72). Catalysed by quinolinate synthase: nadA (ACETK8_18500).
3. Quinolinate <=> Nicotinate D-ribonucleotide. Nicotinate D-ribonucleotide + Diphosphate + CO2 <=> Quinolinate + 5-Phospho-alpha-D-ribose 1-diphosphate (R03348, EC 2.4.2.19). Catalysed by nicotinate-nucleotide pyrophosphorylase (carboxylating): nadC (ACETK8_18485).
4. Nicotinate D-ribonucleotide <=> Deamino-NAD+. ATP + Nicotinate D-ribonucleotide <=> Diphosphate + Deamino-NAD+ (R03005, EC 2.7.7.18). Catalysed by nicotinate-nucleotide adenylyltransferase: ACETK8_00460.
5. Deamino-NAD+ <=> NAD+. ATP + Deamino-NAD+ + L-Glutamine + H2O <=> AMP + Diphosphate + NAD+ + L-Glutamate (R00257, EC 6.3.5.1). Catalysed by NAD+ synthase (glutamine-hydrolysing): ACETK8_02640.

Pantothenate biosynthesis, valine/L-aspartate => pantothenate (module M00119, complete in this genome)
1. L-Valine <=> 3-Methyl-2-oxobutanoic acid. L-Valine + 2-Oxoglutarate <=> 3-Methyl-2-oxobutanoic acid + L-Glutamate (R01214, EC 2.6.1.42). Catalysed by branched-chain amino acid aminotransferase: ACETK8_06515.
2. 3-Methyl-2-oxobutanoic acid <=> 2-Dehydropantoate. 5,10-Methylenetetrahydrofolate + 3-Methyl-2-oxobutanoic acid + H2O <=> Tetrahydrofolate + 2-Dehydropantoate (R01226, EC 2.1.2.11). Catalysed by 3-methyl-2-oxobutanoate hydroxymethyltransferase: panB (ACETK8_12105).
3. 2-Dehydropantoate <=> (R)-Pantoate. (R)-Pantoate + NADP+ <=> 2-Dehydropantoate + NADPH + H+ (R02472, EC 1.1.1.169). Catalysed by 2-dehydropantoate 2-reductase: ACETK8_16725.
4. New starting compound: L-Aspartate <=> beta-Alanine. L-Aspartate <=> beta-Alanine + CO2 (R00489, EC 4.1.1.11). Catalysed by aspartate 1-decarboxylase: panD (ACETK8_16645).
5. (R)-Pantoate + beta-Alanine <=> Pantothenate. ATP + (R)-Pantoate + beta-Alanine <=> AMP + Diphosphate + Pantothenate (R02473, EC 6.3.2.1). Catalysed by pantoate--beta-alanine ligase: panC (ACETK8_12545).

Pentose phosphate pathway, non-oxidative phase, fructose-6P => ribose-5P (module M00007, complete in this genome)
1. D-Fructose 6-phosphate + D-Glyceraldehyde 3-phosphate <=> D-Erythrose 4-phosphate + D-Xylulose 5-phosphate (R01067, EC 2.2.1.1). Catalysed by transketolase: tkt (ACETK8_16950).
2. D-Erythrose 4-phosphate + D-Fructose 6-phosphate <=> Sedoheptulose 7-phosphate + D-Glyceraldehyde 3-phosphate. Sedoheptulose 7-phosphate + D-Glyceraldehyde 3-phosphate <=> D-Erythrose 4-phosphate + D-Fructose 6-phosphate (R08575, EC 2.2.1.2). Catalysed by transaldolase: fsa (ACETK8_00550).
3. Sedoheptulose 7-phosphate + D-Glyceraldehyde 3-phosphate <=> D-Ribose 5-phosphate + D-Xylulose 5-phosphate (R01641, EC 2.2.1.1). Catalysed by transketolase: tkt.
4. D-Xylulose 5-phosphate <=> D-Ribulose 5-phosphate. D-Ribulose 5-phosphate <=> D-Xylulose 5-phosphate (R01529, EC 5.1.3.1). Catalysed by ribulose-phosphate 3-epimerase: rpe (ACETK8_02615).
5. D-Ribulose 5-phosphate <=> D-Ribose 5-phosphate. D-Ribose 5-phosphate <=> D-Ribulose 5-phosphate (R01056, EC 5.3.1.6). Catalysed by ribose 5-phosphate isomerase A: rpiA (ACETK8_12580).
